Path2Models BMID000000141864: One carbon pool by folate
Organism: Maricaulis maris (strain MCS10)
26 reactions and 24 genes.
The model assigns no subsystems; reactions are grouped by the KEGG pathway of their KEGG reaction, so a group may be only a fragment of its pathway. Arrows are two-way because the pipeline did not curate directions.

reaction | equation | compartment | EC | gene rule | PMID
MNXR5095_i: 5,10-Methylenetetrahydrofolate:dUMP C-methyltransferase | (6R)-5,10-methylenetetrahydrofolate + dUMP <=> dTMP + dihydrofolate(2-) | intracellular | 2.1.1.45 | Mmar10_2027 or MetaCyc_GHNB_2073_MONOMER | -
MNXR14705_i: 5,6,7,8-tetrahydrofolate:NAD+ oxidoreductase | H(+) + NADH(2-) + dihydrofolate(2-) <=> (6S)-5,6,7,8-tetrahydrofolate + NAD(+) | intracellular | 1.5.1.3 | Mmar10_2025 | -
MNXR14999_i: dihydrofolate:NAD+ oxidoreductase | H(+) + NADH(2-) + folate <=> dihydrofolate(2-) + NAD(+) | intracellular | 1.5.1.3 | Mmar10_2025 | -
MNXR1561_i: 5,6,7,8-tetrahydrofolate:NADP+ oxidoreductase | H(+) + dihydrofolate(2-) + NADPH <=> NADP(+) + (6S)-5,6,7,8-tetrahydrofolate | intracellular | 1.5.1.3 | Mmar10_2025 or MetaCyc_GHNB_2071_MONOMER | -
MNXR2269_i: dihydrofolate:NADP+ oxidoreductase | H(+) + NADPH + folate <=> dihydrofolate(2-) + NADP(+) | intracellular | 1.5.1.3 | Mmar10_2025 | -
MNXR3645_i: 5-methyltetrahydrofolate:NADP+ oxidoreductase | H(+) + (6R)-5,10-methylenetetrahydrofolate + NADPH <=> 5-methyltetrahydrofolate(2-) + NADP(+) | intracellular | 1.5.1.20, 1.7.99.5 | Mmar10_2438 | -
MNXR3495_i: 5-Methyltetrahydrofolate:L-homocysteine S-methyltransferase | L-methionine zwitterion + (6S)-5,6,7,8-tetrahydrofolate <=> homocysteine zwitterion + 5-methyltetrahydrofolate(2-) | intracellular | 2.1.1.13, 2.1.1.14 | Mmar10_2436 or Mmar10_2437 or MetaCyc_GHNB_2487_MONOMER or MetaCyc_GHNB_2488_MONOMER | -
MNXR3644_i: 5-methyltetrahydrofolate:NAD+ oxidoreductase | H(+) + NADH(2-) + (6R)-5,10-methylenetetrahydrofolate <=> 5-methyltetrahydrofolate(2-) + NAD(+) | intracellular | 1.5.1.20 | Mmar10_2438 or MetaCyc_GHNB_2489_MONOMER | -
MNXR8683_i: 5-methyltetrahydrofolate:ferredoxin oxidoreductase | 2 H(+) + 2 reduced ferredoxin + (6R)-5,10-methylenetetrahydrofolate <=> 2 oxidized ferredoxin + 5-methyltetrahydrofolate(2-) | intracellular | 1.5.7.1 | Mmar10_2438 or MetaCyc_GHNB_2489_MONOMER | -
MNXR15078_i: Trimethylsulfonium:tetrahydrofolate N-methyltransferase | H(+) + 5-methyltetrahydrofolate(2-) + dimethyl sulfide <=> trimethylsulfonium + (6S)-5,6,7,8-tetrahydrofolate | intracellular | 2.1.1.19 | - | -
MNXR2551_i: 10-Formyltetrahydrofolate:5'-phosphoribosylglycinamide formyltransferase | H(+) + N(2)-formyl-N(1)-(5-phospho-D-ribosyl)glycinamide(2-) + (6S)-5,6,7,8-tetrahydrofolate <=> 10-formyltetrahydrofolate(2-) + N(1)-(5-phospho-D-ribosyl)glycinamide(1-) | intracellular | 2.1.2.2 | Mmar10_1246 or Mmar10_1412 or Mmar10_2928 or MetaCyc_GHNB_1270_MONOMER | -
MNXR588_i: 10-Formyltetrahydrofolate:5'-phosphoribosyl-5-amino-4-imidazolecarboxamide formyltransferase | 10-formyltetrahydrofolate(2-) + 5-amino-1-(5-phospho-D-ribosyl)imidazole-4-carboxamide(2-) <=> 5-formamido-1-(5-phospho-D-ribosyl)imidazole-4-carboxamide(2-) + (6S)-5,6,7,8-tetrahydrofolate | intracellular | 2.1.2.3 | Mmar10_2928 or Mmar10_1246 or Mmar10_1412 or MetaCyc_GHNB_2981_MONOMER | -
MNXR2619_i: 5,10-Methylenetetrahydrofolate:glycine hydroxymethyltransferase | (6R)-5,10-methylenetetrahydrofolate + H2O + glycine <=> L-serine + (6S)-5,6,7,8-tetrahydrofolate | intracellular | 2.1.2.1 | Mmar10_1537 or Mmar10_2211 or MetaCyc_GHNB_2303_MONOMER or MetaCyc_GHNB_1569_MONOMER | -
MNXR55550_i: S-aminomethyldihydrolipoylprotein:(6S)-tetrahydrofolate aminomethyltransferase (ammonia-forming) | NH4(+) + dihydrolipoylprotein + (6R)-5,10-methylenetetrahydrofolate <=> (6S)-5,6,7,8-tetrahydrofolate + S(8)-aminomethyldihydrolipoylprotein | intracellular | 2.1.2.10 | Mmar10_2211 or Mmar10_1537 | -
MNXR15637_i: R04326 | H2O + N(1)-(5-phospho-D-ribosyl)glycinamide(1-) + (6R)-5,10-methenyltetrahydrofolate <=> 2 H(+) + N(2)-formyl-N(1)-(5-phospho-D-ribosyl)glycinamide(2-) + (6S)-5,6,7,8-tetrahydrofolate | intracellular | 2.1.2.2 | Mmar10_1246 | -
MNXR55425_i: 10-Formyltetrahydrofolate:L-methionyl-tRNA N-formyltransferase | (6S)-5,6,7,8-tetrahydrofolate + N-formylmethionyl-tRNA(fMet) <=> 10-formyltetrahydrofolate(2-) + Met-tRNA(Met) | intracellular | 2.1.2.9 | Mmar10_0446 | -
MNXR3641_i: 5,10-Methenyltetrahydrofolate 5-hydrolase (decyclizing) | H2O + (6R)-5,10-methenyltetrahydrofolate <=> H(+) + 10-formyltetrahydrofolate(2-) | intracellular | 3.5.4.9, 6.3.4.3 | Mmar10_0051 or MetaCyc_GHNB_52_MONOMER | -
MNXR2319_i: Formate:tetrahydrofolate ligase (ADP-forming) | ATP + formate + (6S)-5,6,7,8-tetrahydrofolate <=> 10-formyltetrahydrofolate(2-) + ADP + phosphate | intracellular | 3.5.4.9, 6.3.4.3 | Mmar10_1412 or Mmar10_1246 or Mmar10_2928 or MetaCyc_GHNB_1439_MONOMER | -
MNXR2317_i: 10-Formyltetrahydrofolate amidohydrolase | H2O + 10-formyltetrahydrofolate(2-) <=> H(+) + formate + (6S)-5,6,7,8-tetrahydrofolate | intracellular | 3.5.1.10 | - | -
MNXR14706_i: 5,6,7,8-tetrahydrofolate:NAD+ oxidoreductase | 2 H(+) + 2 NADH(2-) + folate <=> (6S)-5,6,7,8-tetrahydrofolate + 2 NAD(+) | intracellular | 1.5.1.3 | Mmar10_2025 | -
MNXR3643_i: 5,10-methylenetetrahydrofolate:NAD+ oxidoreductase | (6R)-5,10-methylenetetrahydrofolate + NAD(+) <=> NADH(2-) + (6R)-5,10-methenyltetrahydrofolate | intracellular | 1.5.1.15, 1.5.1.5 | Mmar10_0051 or MetaCyc_GHNB_52_MONOMER | -
MNXR3642_i: 5,10-methylenetetrahydrofolate:NADP+ oxidoreductase | (6R)-5,10-methylenetetrahydrofolate + NADP(+) <=> (6R)-5,10-methenyltetrahydrofolate + NADPH | intracellular | 1.5.1.5 | Mmar10_0051 or MetaCyc_GHNB_52_MONOMER | -
MNXR55443_i: 5-Formyltetrahydrofolate cyclo-ligase (ADP-forming) | H(+) + ATP + 5-Formyltetrahydrofolate <=> H(+) + (6R)-5,10-methenyltetrahydrofolate + ADP + phosphate | intracellular | 6.3.3.2 | Mmar10_2443 | -
MNXR55428_i: S-Aminomethyldihydrolipoylprotein:(6S)-tetrahydrofolate aminomethyltransferase (ammonia-forming) | H2O + (6R)-5,10-methenyltetrahydrofolate <=> H(+) + 5-Formyltetrahydrofolate | intracellular | 2.1.2.10 | Mmar10_2211 | -
MNXR14707_i: 5,6,7,8-tetrahydrofolate:NADP+ oxidoreductase | 2 H(+) + 2 NADPH + folate <=> 2 NADP(+) + (6S)-5,6,7,8-tetrahydrofolate | intracellular | 1.5.1.3 | Mmar10_2025 | -
MNXR14750_i: 5,10-Methylenetetrahydrofolate:D-alanine 2-hydroxymethyltransferase | D-alanine zwitterion + (6R)-5,10-methylenetetrahydrofolate + H2O <=> 2-methylserine zwitterion + (6S)-5,6,7,8-tetrahydrofolate | intracellular | 2.1.2.7 | Mmar10_1537 or Mmar10_2211 | -

Genes: Mmar10_1246, Mmar10_1412, Mmar10_2928, MetaCyc_GHNB_1270_MONOMER, MetaCyc_GHNB_2981_MONOMER, Mmar10_2027, MetaCyc_GHNB_2073_MONOMER, Mmar10_1537, Mmar10_2211, MetaCyc_GHNB_2303_MONOMER, MetaCyc_GHNB_1569_MONOMER, Mmar10_2436, Mmar10_2437, MetaCyc_GHNB_2487_MONOMER, MetaCyc_GHNB_2488_MONOMER, Mmar10_2025, MetaCyc_GHNB_2071_MONOMER, Mmar10_2438, MetaCyc_GHNB_2489_MONOMER, Mmar10_0051, MetaCyc_GHNB_52_MONOMER, Mmar10_2443, Mmar10_0446, MetaCyc_GHNB_1439_MONOMER